One subsystem of Model Exported from COBRA Toolbox (emilpaulitz/PCM), a genome-scale metabolic model of an organism or community that the file does not name: 18 reactions and 14 genes.

1. phytyl-diphosphate:homogentisate phytyltransferase (decarboxylating), EC 2.5.1.115
   [PR010401] Phytyl_diphosphate + Homogentisate -> CO2, carbon dioxide + Diphosphate, Pyrophosphate + 2-Methyl-6-phytylquinol  (chloroplast)
   Genes: At2g18950
   Note: Imported from aragem model, gpr from Uniprot

2. S-adenosyl-L-methionine:2-methyl-6-phytyl-1,4-benzoquinol C3-methyltransferase, EC 2.1.1.295
   S-Adenosylmethionine + 2-Methyl-6-phytylquinol <-> Adenosylhomocysteine + H+, proton + 2,3-Dimethyl-5-phytylquinol  (chloroplast)
   Genes: At3g63410

3. S-adenosyl-L-methionine:2-phytyl-1,4-naphthoquinol C-methyltransferase, EC 2.1.1.329
   S-Adenosylmethionine + Demethylphylloquinol <-> Adenosylhomocysteine + H+, proton + Phylloquinol  (chloroplast)
   Genes: At1g23360

4. chorismate hydroxymutase, EC 5.4.4.2
   2 H+, proton + Chorismate <-> Isochorismate  (chloroplast)
   Genes: At1g18870 or At1g74710

5. 2-succinyl-5-enolpyruvyl-6-hydroxy-3-cyclohexene-1-carboxylate synthase, EC 2.2.1.9
   alpha-Ketoglutarate, 2-Oxoglutarate + 2 H+, proton + Isochorismate -> CO2, carbon dioxide + 2-Succinyl-5-enolpyruvyl-6-hydroxy-3-cyclohexene-1-carboxylate  (chloroplast)
   Genes: At1g68890/At1g68900
   Note: Imported from aragem model, gpr from Uniprot

6. 2-succinyl-6-hydroxy-2,4-cyclohexadiene-1-carboxylate synthase, EC 4.2.99.20
   2-Succinyl-5-enolpyruvyl-6-hydroxy-3-cyclohexene-1-carboxylate -> Pyruvate + H+, proton + (1R,6R)-6-Hydroxy-2-succinylcyclohexa-2,4-diene-1-carboxylate  (chloroplast)
   Genes: At1g68890/At1g68900
   Note: Imported from aragem model, gpr from Uniprot

7. O-succinylbenzoate:CoA ligase (AMP-forming), EC 6.2.1.26
   Adenosine 5-triphosphate + CoA + 3 H+, proton + 2-Succinylbenzoate -> Diphosphate, Pyrophosphate + Adenosine 5-monophosphate + 2-Succinylbenzoyl-CoA  (chloroplast)
   Genes: At1g30520
   Note: Imported from aragem model, gpr from Uniprot

8. 4-(2-carboxyphenyl)-4-oxobutanoyl-CoA dehydratase (cyclizing), EC 4.1.3.36
   2-Succinylbenzoyl-CoA -> H2O, water + 1,4-Dihydroxy-2-naphthoyl-CoA  (chloroplast)
   Genes: GRMZM2G060156_T01.CDS or GRMZM2G060156_T02.CDS
   Note: Evidence and GPR from Uniprot or BRENDA

9. NADPH:demethylphylloquinone oxidoreductase, EC 1.6.5.12
   NADPH + H+, proton + 2-Phytyl-1,4-naphthoquinone <-> NADP+ + Demethylphylloquinol  (chloroplast)
   Genes: At5g08740

10. S-adenosyl-L-methionine:6-geranylgeranyl-2-methylbenzene-1,4-diol C3-methyltransferase, EC 2.1.1.295
   S-Adenosylmethionine + 6-Geranylgeranyl-2-methylbenzene-1,4-diol <-> Adenosylhomocysteine + H+, proton + 6-Geranylgeranyl-2,3-dimethylbenzene-1,4-diol  (chloroplast)
   Genes: At3g63410

11. NADH:phylloquinone oxidoreductase, EC 1.6.5.2
   NADH + H+, proton + Phylloquinone -> NAD+ + Phylloquinol  (chloroplast)
   Note: Evidence and GPR from Uniprot or BRENDA

12. (1R,6R)-6-hydroxy-2-succinylcyclohexa-2,4-diene-1-carboxylate hydrolyase (2-succinylbenzoate-forming), EC 4.2.1.113
   (1R,6R)-6-Hydroxy-2-succinylcyclohexa-2,4-diene-1-carboxylate -> H2O, water + 2-Succinylbenzoate  (chloroplast)
   Genes: At1g68890/At1g68900
   Note: Imported from aragem model, gpr from Uniprot

13. gamma-tocopherol lyase (decyclizing), EC 5.5.1.24
   2,3-Dimethyl-5-phytylquinol <-> gamma-Tocopherol  (chloroplast)
   Genes: At4g32770

14. S-adenosyl-L-methionine:gamma-tocopherol 5-O-methyltransferase, EC 2.1.1.95
   S-Adenosylmethionine + gamma-Tocopherol -> Adenosylhomocysteine + H+, proton + alpha-Tocopherol  (chloroplast)
   Genes: At1g64970
   Note: Imported from aragem model, gpr from Uniprot

15. delta-tocopherol lyase (decyclizing), EC 5.5.1.24
   2-Methyl-6-phytylquinol <-> delta-Tocopherol  (chloroplast)
   Genes: At4g32770

16. S-adenosyl-L-methionine:delta-tocopherol 5-O-methyltransferase, EC 2.1.1.95
   S-Adenosylmethionine + delta-Tocopherol -> Adenosylhomocysteine + H+, proton + beta-Tocopherol  (chloroplast)
   Genes: At1g64970
   Note: Imported from aragem model, gpr from Uniprot

17. geranylgeranyl-diphosphate:homogentisate geranylgeranyltransferase, EC 2.5.1.116
   Geranylgeranyl_diphosphate + Homogentisate -> CO2, carbon dioxide + Diphosphate, Pyrophosphate + 6-Geranylgeranyl-2-methylbenzene-1,4-diol  (chloroplast)
   Genes: Os06g0646900
   Note: Imported from aragem model, gpr from Uniprot

18. phytyl-diphosphate:2-carboxy-1,4-naphthoquinone phytyltransferase, EC 2.5.1.130
   [PR010401] Phytyl_diphosphate + 2-Carboxy-1,4-naphthoquinone -> CO2, carbon dioxide + Diphosphate, Pyrophosphate + 2-Phytyl-1,4-naphthoquinone  (chloroplast)
   Genes: At1g60600
   Note: Evidence and GPR from Uniprot or BRENDA

Genes: At1g64970, At2g18950, At3g63410, At4g32770, At1g23360, At1g18870, At1g74710, At1g68890/At1g68900, At1g30520, Os06g0646900, At5g08740, At1g60600, GRMZM2G060156_T01.CDS, GRMZM2G060156_T02.CDS

Subsystem: Ubiquinone and other terpenoid-quinone biosynthesis